One subsystem of AGORA2 Fusobacterium nucleatum subsp animalis D11, a genome-scale metabolic model of Fusobacterium nucleatum subsp animalis D11, version 2.01: 5 reactions and 3 genes.

1. Acetyl Coenzyme A C-Acetyltransferase, EC 2.3.1.9
   2 Acetyl-CoA <-> Acetoacetyl-CoA + CoA  (cytosol)
   Genes: 556264.3.peg.321 or 556264.3.peg.321
   Rhea 21039; KEGG R00238; MetaNetX MNXR95194

2. tryptophan synthase (indoleglycerol phosphate), EC 4.2.1.20
   C-(3-Indolyl)-glycerol 3-phosphate + L-serine -> Glyceraldehyde 3-phosphate + H2O + L-tryptophan  (cytosol)
   Genes: 556264.3.268_11.peg
   MetaNetX MNXR7565

3. Tryptophanase (L-tryptophan) irreversible
   H2O + L-tryptophan -> Indole + Ammonium + Pyruvate  (cytosol)

4. tryptophan synthase (indole), EC 4.2.1.122, 4.2.1.20
   Indole + L-serine -> H2O + L-tryptophan  (cytosol)
   Genes: 556264.3.peg.268

5. tryptophan synthase (indoleglycerol phosphate), EC 4.1.2.8, 4.2.1.20
   C-(3-Indolyl)-glycerol 3-phosphate -> Glyceraldehyde 3-phosphate + Indole  (cytosol)
   Genes: 556264.3.peg.268

Genes: 556264.3.peg.321, 556264.3.268_11.peg, 556264.3.peg.268

Subsystem: Tryptophan metabolism